BL (cumbof/muODE): pyrimidine deoxyribonucleotides de novo biosynthesis III
Organism: an organism or community that the file does not name
38 reactions and 11 genes.

1. ATP phosphohydrolase (protein-secreting), EC 7.1.2.2
   H2O + ATP -> Phosphate + H+ + ADP  (cytosol)
   Genes: CP001095_1_303 or CP001095_1_2425 or CP001095_1_2539 or CP001095_1_320 or CP001095_1_655

2. NAD+ phosphohydrolase, EC 3.6.1.23, 3.6.1.9
   H2O + NAD -> 2 H+ + AMP + Nicotinamide ribonucleotide  (cytosol)
   Genes: CP001095_1_2379 or CP001095_1_969

3. ATP:2'-deoxy-5-hydroxymethylcytidine-5'-diphosphate phosphotransferase, EC 2.7.4.6
   ATP + 2'-Deoxy-5-hydroxymethylcytidine-5'-diphosphate <-> ADP + 2'-Deoxy-5-hydroxymethylcytidine-5'-triphosphate  (cytosol)

4. ATP:5-hydroxymethyldeoxycytidylate phosphotransferase, EC 2.7.4.12, 2.7.4.13, 2.7.4.9
   ADP + 2'-Deoxy-5-hydroxymethylcytidine-5'-diphosphate <-> H+ + ATP + 5-Hydroxymethyldeoxycytidylate  (cytosol)
   Genes: CP001095_1_170

5. ATP:UDP phosphotransferase, EC 2.7.4.6
   ATP + UDP <-> ADP + UTP  (cytosol)

6. Uridine triphosphate pyrophosphohydrolase, EC 3.6.1.23, 3.6.1.9
   H2O + UTP -> PPi + 2 H+ + UMP  (cytosol)
   Genes: CP001095_1_2379 or CP001095_1_969

7. FAD nucleotidohydrolase, EC 3.6.1.23, 3.6.1.9
   H2O + FAD -> 2 H+ + AMP + FMN  (cytosol)
   Genes: CP001095_1_2379 or CP001095_1_969

8. UDP-glucose glucophosphohydrolase, EC 3.6.1.23, 3.6.1.9
   H2O + UDP-glucose -> 2 H+ + UMP + Glucose-1-phosphate  (cytosol)
   Genes: CP001095_1_2379 or CP001095_1_969

9. ATP:GDP phosphotransferase, EC 2.7.4.6
   ATP + GDP <-> ADP + GTP  (cytosol)

10. ATP:nucleoside-diphosphate phosphotransferase, EC 2.7.4.6
   ATP + NDP <-> ADP + NTP  (cytosol)

11. GTP diphosphohydrolase (diphosphate-forming), EC 3.6.1.23, 3.6.1.9
   H2O + GTP -> PPi + 2 H+ + GMP  (cytosol)
   Genes: CP001095_1_2379 or CP001095_1_969

12. 3'-phosphoadenylyl-sulfate sulfohydrolase, EC 3.6.1.23, 3.6.1.9
   H2O + 3-phosphoadenylylsulfate -> 2 H+ + Adenosine 3-5-bisphosphate + Sulfate  (cytosol)
   Genes: CP001095_1_2379 or CP001095_1_969

13. ATP:CDP phosphotransferase, EC 2.7.4.6
   ATP + CDP <-> ADP + CTP  (cytosol)

14. ATP:IDP phosphotransferase, EC 2.7.4.6
   ATP + IDP <-> ADP + ITP  (cytosol)

15. Inosine 5'-triphosphate pyrophosphohydrolase, EC 3.6.1.23, 3.6.1.9
   H2O + ITP -> PPi + 2 H+ + IMP  (cytosol)
   Genes: CP001095_1_2379 or CP001095_1_969

16. ATP:dTMP phosphotransferase, EC 2.7.4.12, 2.7.4.13, 2.7.4.9
   H+ + ATP + dTMP <-> ADP + dTDP  (cytosol)
   Genes: CP001095_1_170

17. ATP:dTDP phosphotransferase, EC 2.7.4.6
   ATP + dTDP <-> ADP + TTP  (cytosol)

18. XTP pyrophosphohydrolase, EC 3.6.1.23, 3.6.1.9
   H2O + XTP -> PPi + 2 H+ + XMP  (cytosol)
   Genes: CP001095_1_2379 or CP001095_1_969

19. Deamino-NAD+ nucleotidohydrolase, EC 3.6.1.23, 3.6.1.9
   H2O + Deamido-NAD -> 2 H+ + AMP + Nicotinate ribonucleotide  (cytosol)
   Genes: CP001095_1_2379 or CP001095_1_969

20. Dephospho-CoA nucleotidohydrolase, EC 3.6.1.23, 3.6.1.9
   H2O + Dephospho-CoA -> 2 H+ + AMP + Phosphopantetheine  (cytosol)
   Genes: CP001095_1_2379 or CP001095_1_969

21. ATP:dIDP phosphotransferase, EC 2.7.4.6
   ATP + dIDP <-> ADP + dITP  (cytosol)

22. 2'-Deoxyinosine-5'-triphosphate pyrophosphohydrolase, EC 3.6.1.23, 3.6.1.9
   H2O + dITP -> PPi + 2 H+ + dIMP  (cytosol)
   Genes: CP001095_1_2379 or CP001095_1_969

23. Dinucleotide nucleotidohydrolase, EC 3.6.1.23, 3.6.1.9
   H2O + Dinucleotide -> 2 Mononucleotide  (cytosol)
   Genes: CP001095_1_2379 or CP001095_1_969

24. ATP:deoxynucleoside-phosphate phosphotransferase, EC 2.7.4.12, 2.7.4.13, 2.7.4.9
   ATP + Deoxynucleoside phosphate <-> ADP + Deoxynucleoside diphosphate  (cytosol)
   Genes: CP001095_1_170

25. inosine triphosphate pyrophosphatase, EC 3.6.1.23, 3.6.1.9
   H2O + 6-Thioinosine-5'-triphosphate -> PPi + H+ + 6-Thioinosine 5'-monophosphate  (cytosol)
   Genes: CP001095_1_2379 or CP001095_1_969

26. ATP:dADP phosphotransferase, EC 2.7.4.6
   ATP + dADP <-> ADP + dATP  (cytosol)

27. 2'-Deoxyguanosine 5'-triphosphate diphosphohydrolase, EC 3.6.1.23, 3.6.1.9
   H2O + dGTP -> PPi + 2 H+ + dGMP  (cytosol)
   Genes: CP001095_1_2379 or CP001095_1_969

28. ATP:(d)GMP phosphotransferase, EC 2.7.4.12, 2.7.4.13, 2.7.4.9
   H+ + ATP + dGMP <-> ADP + dGDP  (cytosol)
   Genes: CP001095_1_170 or CP001095_1_741

29. ATP:dGDP phosphotransferase, EC 2.7.4.6
   ATP + dGDP <-> ADP + dGTP  (cytosol)

30. ATP:dUMP phosphotransferase, EC 2.7.4.12, 2.7.4.13, 2.7.4.9
   H+ + ATP + dUMP <-> ADP + dUDP  (cytosol)
   Genes: CP001095_1_170

31. ATP:dUDP phosphotransferase, EC 2.7.4.6
   ATP + dUDP <-> ADP + dUTP  (cytosol)

32. dUTP nucleotidohydrolase, EC 3.6.1.23, 3.6.1.9
   H2O + dUTP -> PPi + 2 H+ + dUMP  (cytosol)
   Genes: CP001095_1_2379 or CP001095_1_969

33. ATP:dCDP phosphotransferase, EC 2.7.4.6
   ATP + dCDP <-> ADP + dCTP  (cytosol)

34. 2'-Deoxyadenosine 5'-diphosphate:oxidized-thioredoxin 2'-oxidoreductase, EC 1.17.4.1
   ADP + trdrd -> H2O + dADP + trdox  (cytosol)
   Genes: CP001095_1_2542 and CP001095_1_2544

35. 2'-Deoxyribonucleoside diphosphate:oxidized-thioredoxin 2'-oxidoreductase, EC 1.17.4.1
   H2O + trdox + 2'-Deoxyribonucleoside diphosphate <-> trdrd + Ribonucleoside diphosphate  (cytosol)
   Genes: CP001095_1_2542 and CP001095_1_2544

36. 2'-Deoxyguanosine 5'-diphosphate:oxidized-thioredoxin 2'-oxidoreductase, EC 1.17.4.1
   GDP + trdrd -> H2O + dGDP + trdox  (cytosol)
   Genes: CP001095_1_2542 and CP001095_1_2544

37. 2'-Deoxyuridine 5'-diphosphate:oxidized-thioredoxin 2'-oxidoreductase, EC 1.17.4.1
   UDP + trdrd -> H2O + dUDP + trdox  (cytosol)
   Genes: CP001095_1_2542 and CP001095_1_2544

38. 2'-Deoxycytidine diphosphate:oxidized-thioredoxin 2'-oxidoreductase, EC 1.17.4.1
   CDP + trdrd -> H2O + dCDP + trdox  (cytosol)
   Genes: CP001095_1_2542 and CP001095_1_2544

Genes: CP001095_1_303, CP001095_1_2425, CP001095_1_2539, CP001095_1_320, CP001095_1_655, CP001095_1_2379, CP001095_1_969, CP001095_1_170, CP001095_1_741, CP001095_1_2542, CP001095_1_2544